2872_or_mb1_mdr_rdr_dp_mb2_lib_bz_fix (JorgeAEP/JorgeEspejel_MasterThesis): Cholesterol degradation
Organism: an organism or community that the file does not name
32 reactions and 29 genes.
The model file names no subsystems; reactions are grouped by the subsystem or pathway that their identifiers have in BiGG, VMH, KEGG or MetaCyc, so a group may be only a fragment of its pathway.

- Chsterol c + O2 => Cholest-4-en-3-one + Hydrogen peroxide in the cytosol. MNXR6103, encoded by JOKHFD_00947.
- H+ + NADH + O2 + Cholest-4-en-3-one => H2O + NAD+ + 26-Hydroxycholest-4-en-3-one in the cytosol. MNXR19061, encoded by JOKHFD_03648.
- 26-Hydroxycholest-4-en-3-one + NAD+ => H+ + NADH + 26-Oxocholest-4-en-3-one in the cytosol. CYP2, encoded by JOKHFD_03648.
- H+ + NADH + O2 + 26-Oxocholest-4-en-3-one => 26-Carboxycholest-4-en-3-one + H2O + NAD+ in the cytosol. CYP3, encoded by JOKHFD_03648.
- ATP + 26-Carboxycholest-4-en-3-one + CoA + 3 H+ => ADP + CoA-cholest-4-en-3-one C8 side chain + Phosphate in the cytosol. MNXR86378, encoded by JOKHFD_03661.
- FAD + CoA-cholest-4-en-3-one C8 side chain => FADH2 + CoA-24-ene-cholest-4-en-3-one C8 side chain in the cytosol. MNXR87732, encoded by JOKHFD_03666 or JOKHFD_03667.
- CoA-24-ene-cholest-4-en-3-one C8 side chain + H2O <=> CoA-24-hydroxy-cholest-4-en-3-one C8 side chain in the cytosol. ECHA191, encoded by JOKHFD_03621 or JOKHFD_03659.
- CoA-24-hydroxy-cholest-4-en-3-one C8 side chain + NAD+ => H+ + NADH + CoA-24-one-cholest-4-en-3-one C8 side chain in the cytosol. FADB2, encoded by JOKHFD_04035.
- CoA + CoA-24-one-cholest-4-en-3-one C8 side chain => CoA-cholest-4-en-3-one C5 side chain + Propanoyl-CoA in the cytosol. MNXR76950, encoded by JOKHFD_03647 or JOKHFD_03650.
- FAD + CoA-cholest-4-en-3-one C5 side chain => FADH2 + CoA-22-ene-cholest-4-en-3-one C5 side chain in the cytosol. MNXR87732, encoded by JOKHFD_04043.
- CoA-22-ene-cholest-4-en-3-one C5 side chain + H2O <=> CoA-22-hydroxy-cholest-4-en-3-one C5 side chain in the cytosol. ECHA192, encoded by JOKHFD_03621 or JOKHFD_03659.
- CoA-22-hydroxy-cholest-4-en-3-one C5 side chain + NAD+ => H+ + NADH + CoA-22-one-cholest-4-en-3-one C5 side chain in the cytosol. FADB3, encoded by JOKHFD_04035.
- CoA + CoA-22-one-cholest-4-en-3-one C5 side chain => Acetyl-CoA + CoA-cholest-4-en-3-one C3 side chain in the cytosol. MNXR22325, encoded by JOKHFD_03647 or JOKHFD_03651.
- FAD + CoA-cholest-4-en-3-one C3 side chain => FADH2 + CoA-20-ene-cholest-4-en-3-one C5 side chain in the cytosol. MNXR87738, encoded by JOKHFD_04051.
- CoA-20-ene-cholest-4-en-3-one C5 side chain + H2O <=> CoA-20-hydroxy-cholest-4-en-3-one C5 side chain in the cytosol. ECHA193, encoded by JOKHFD_04052.
- CoA-20-hydroxy-cholest-4-en-3-one C5 side chain => Androst-4-ene-3,17-dione + 4 H+ + Propanoyl-CoA in the cytosol. MNXR76960, encoded by JOKHFD_04053.
- Androst-4-ene-3,17-dione + NAD+ => Androsta-1,4-diene-3,17-dione + H+ + NADH in the cytosol. MNXR85993, encoded by JOKHFD_03622.
- Androsta-1,4-diene-3,17-dione + H+ + NADH + O2 => 9alpha-Hydroxyandrosta-1,4-diene-3,17-dione + H2O + NAD+ in the cytosol. R09860, encoded by JOKHFD_00578 and JOKHFD_03668.
- 9alpha-Hydroxyandrosta-1,4-diene-3,17-dione => Secophenol in the cytosol. MNXR19078, no gene assigned.
- Reduced FMN + O2 + Secophenol => FMN + H2O + 3,4-Dihydroxy-9,10-secoandrosta-1,3,5(10)-triene-9,17-dione in the cytosol. MNXR75761, encoded by JOKHFD_03623 and JOKHFD_03626.
- 3,4-Dihydroxy-9,10-secoandrosta-1,3,5(10)-triene-9,17-dione + O2 => 9,10-disecoandrosta-1(10),2-dien-4-oate + H+ in the cytosol. R04597, encoded by JOKHFD_03625.
- 9,10-disecoandrosta-1(10),2-dien-4-oate + H2O => (2Z,4Z)-2-Hydroxyhexa-2,4-dienoic acid + 3-[(3aS,4S,7aS)-7a-Methyl-1,5-dioxo-octahydro-1H-inden-4-yl]propanoic acid in the cytosol. MNXR76953, encoded by JOKHFD_03624.
- H2O + (2Z,4Z)-2-Hydroxyhexa-2,4-dienoic acid => 4-Hydroxy-2-oxohexanoic acid + H+ in the cytosol. R09960, encoded by JOKHFD_01600.
- ATP + CoA + 3-[(3aS,4S,7aS)-7a-Methyl-1,5-dioxo-octahydro-1H-inden-4-yl]propanoic acid => 3-[(3aS,4S,7aS)-7a-Methyl-1,5-dioxo-octahydro-1H-inden-4-yl]propanoyl-CoA; + Diphosphate + AMP in the cytosol. MNXR22341, encoded by JOKHFD_00525 or (JOKHFD_00556 and JOKHFD_00557).
- H+ + 3-[(3aS,4S,7aS)-7a-Methyl-1,5-dioxo-octahydro-1H-inden-4-yl]propanoyl-CoA; + NADH => 5-hydroxy-3-[(3aS,4S,5R,7aS)-7a-methyl-1,5-dioxo-octahydro-1H-inden-4-yl]propanoyl-CoA + NAD+ in the cytosol. HIPB, no gene assigned.
- FAD + 5-hydroxy-3-[(3aS,4S,5R,7aS)-7a-methyl-1,5-dioxo-octahydro-1H-inden-4-yl]propanoyl-CoA => FADH2 + (2E)-3-[(3aS,4S,5R,7aS)-5-hydroxy-7a-methyl-1-oxo-octahydro-1H-inden-4-yl]prop-2-enoyl-CoA in the cytosol. MNXR87739, encoded by JOKHFD_00523.
- H2O + (2E)-3-[(3aS,4S,5R,7aS)-5-hydroxy-7a-methyl-1-oxo-octahydro-1H-inden-4-yl]prop-2-enoyl-CoA => 3-[(3aS,4S,5R,7aS)-5-hydroxy-7a-methyl-1-oxo-octahydro-1H-inden-4-yl]-3-hydroxypropanoyl-CoA in the cytosol. MNXR84970, encoded by JOKHFD_00520.
- 3-[(3aS,4S,5R,7aS)-5-hydroxy-7a-methyl-1-oxo-octahydro-1H-inden-4-yl]-3-hydroxypropanoyl-CoA + NAD+ => H+ + 3-[(3aS,4S,5R,7aS)-5-hydroxy-7a-methyl-1-oxo-octahydro-1H-inden-4-yl]-3-oxopropanoyl-CoA + NADH in the cytosol. MNXR22345, no gene assigned.
- H2O + 3-[(3aS,4S,5R,7aS)-5-hydroxy-7a-methyl-1-oxo-octahydro-1H-inden-4-yl]-3-oxopropanoyl-CoA => Acetyl-CoA + 3-[(3aS,4S,5R,7aS)-5-hydroxy-7a-methyl-1-oxo-octahydro-1H-indene-4-carboxylate in the cytosol. HIAA, no gene assigned.
- H+ + NADH + 3-[(3aS,4S,7aS)-7a-Methyl-1,5-dioxo-octahydro-1H-inden-4-yl]propanoic acid => NAD+ + 3-[(3aS,4S,7aS)-7a-Methyl-1-hydroxy-5-oxo-octahydro-1H-inden-4-yl]propanoic acid in the cytosol. HIPA, no gene assigned.
- ATP + CoA + 3-[(3aS,4S,7aS)-7a-Methyl-1-hydroxy-5-oxo-octahydro-1H-inden-4-yl]propanoic acid => AMP + Diphosphate + 5-hydroxy-3-[(3aS,4S,5R,7aS)-7a-methyl-1,5-dioxo-octahydro-1H-inden-4-yl]propanoyl-CoA in the cytosol. IPDAB, encoded by JOKHFD_00556 and JOKHFD_00557.
- Chsterol c + NAD+ => Cholest-4-en-3-one + H+ + NADH in the cytosol. MNXR19104, encoded by JOKHFD_04204.